Carbon metabolism - Amycolatopsis mongoliensis
KEGG pathway amog01200
Organism: Amycolatopsis mongoliensis (Prokaryotes > Bacteria > Actinomycetota > Amycolatopsis)
Derived from the reference map by orthology, which does not show that the pathway is active here.
Class: Pathway map

Carbon metabolism is the most basic aspect of life. This map presents an overall view of central carbon metabolism, where the number of carbons is shown for each compound denoted by a circle, excluding a cofactor (CoA, CoM, THF, or THMPT) that is replaced by an asterisk. The map contains carbon utilization pathways of glycolysis (map00010), pentose phosphate pathway (map00030), and citrate cycle (map00020), and six known carbon fixation pathways (map00710 and map00720) as well as some pathways of methane metabolism (map00680). The six carbon fixation pathways are: (1) reductive pentose phosphate cycle (Calvin cycle) in plants and cyanobacteria that perform oxygenic photosynthesis, (2) reductive citrate cycle in photosynthetic green sulfur bacteria and some chemolithoautotrophs, (3) 3-hydroxypropionate bi-cycle in photosynthetic green nonsulfur bacteria, two variants of 4-hydroxybutyrate pathways in Crenarchaeota called (4) hydroxypropionate-hydroxybutyrate cycle and (5) dicarboxylate-hydroxybutyrate cycle, and (6) reductive acetyl-CoA pathway in methanogenic bacteria.

## Pentose phosphate pathway (Pentose phosphate cycle) (module M00004, complete in this genome)
(1) beta-D-Glucose 6-phosphate => D-Glucono-1,5-lactone 6-phosphate. beta-D-Glucose 6-phosphate + NADP+ <=> D-Glucono-1,5-lactone 6-phosphate + NADPH + H+ (R02736, EC 1.1.1.363, 1.1.1.49). Catalysed by glucose-6-phosphate 1-dehydrogenase: zwf (QRX60_27940). Alternatively: beta-D-Glucose 6-phosphate + NAD+ <=> D-Glucono-1,5-lactone 6-phosphate + NADH + H+ (R10907, EC 1.1.1.363). Catalysed by glucose-6-phosphate 1-dehydrogenase: zwf.
(2) D-Glucono-1,5-lactone 6-phosphate => 6-Phospho-D-gluconate. D-Glucono-1,5-lactone 6-phosphate + H2O <=> 6-Phospho-D-gluconate (R02035, EC 3.1.1.31). Catalysed by 6-phosphogluconolactonase: pgl (QRX60_27930); 6-phosphogluconolactonase: QRX60_13130, QRX60_47160.
(3) 6-Phospho-D-gluconate => D-Ribulose 5-phosphate. 6-Phospho-D-gluconate + NADP+ <=> D-Ribulose 5-phosphate + CO2 + NADPH + H+ (R01528, EC 1.1.1.44). Catalysed by 6-phosphogluconate dehydrogenase: gndA (QRX60_09290), gnd (QRX60_11520). Alternatively: 6-Phospho-D-gluconate + NAD+ <=> D-Ribulose 5-phosphate + CO2 + NADH + H+ (R10221, EC 1.1.1.343). Catalysed by 6-phosphogluconate dehydrogenase: gndA, gnd.
(4) D-Ribulose 5-phosphate <=> D-Xylulose 5-phosphate (R01529, EC 5.1.3.1). Catalysed by ribulose-phosphate 3-epimerase: rpe (QRX60_27755).
(5) From the product of step 3: D-Ribulose 5-phosphate <=> D-Ribose 5-phosphate. D-Ribose 5-phosphate <=> D-Ribulose 5-phosphate (R01056, EC 5.3.1.6). Catalysed by ribose 5-phosphate isomerase B: QRX60_50805.
(6) D-Ribose 5-phosphate + D-Xylulose 5-phosphate <=> Sedoheptulose 7-phosphate + D-Glyceraldehyde 3-phosphate. Sedoheptulose 7-phosphate + D-Glyceraldehyde 3-phosphate <=> D-Ribose 5-phosphate + D-Xylulose 5-phosphate (R01641, EC 2.2.1.1). Catalysed by transketolase: QRX60_25055, tkt (QRX60_27955).
(7) Sedoheptulose 7-phosphate + D-Glyceraldehyde 3-phosphate <=> D-Erythrose 4-phosphate + D-Fructose 6-phosphate (R08575, EC 2.2.1.2). Catalysed by transaldolase: tal (QRX60_27950).
(8) D-Erythrose 4-phosphate + D-Xylulose 5-phosphate <=> D-Fructose 6-phosphate + D-Glyceraldehyde 3-phosphate. D-Fructose 6-phosphate + D-Glyceraldehyde 3-phosphate <=> D-Erythrose 4-phosphate + D-Xylulose 5-phosphate (R01067, EC 2.2.1.1). Catalysed by transketolase: QRX60_25055, tkt.
(9) D-Fructose 6-phosphate <=> alpha-D-Glucose 6-phosphate. alpha-D-Glucose 6-phosphate <=> D-Fructose 6-phosphate (R13199, EC 5.3.1.9). Catalysed by glucose-6-phosphate isomerase: QRX60_27945.
(10) alpha-D-Glucose 6-phosphate <=> beta-D-Glucose 6-phosphate (R02739, EC 5.3.1.9). Catalysed by glucose-6-phosphate isomerase: QRX60_27945.

## Glycolysis (Embden-Meyerhof pathway), glucose => pyruvate (module M00001, complete in this genome)
(1) alpha-D-Glucose => alpha-D-Glucose 6-phosphate. ATP + alpha-D-Glucose <=> ADP + alpha-D-Glucose 6-phosphate (R01786, EC 2.7.1.2). Catalysed by glucokinase: QRX60_23775, QRX60_25985. Alternatively: Polyphosphate + alpha-D-Glucose <=> Polyphosphate + alpha-D-Glucose 6-phosphate (R02189, EC 2.7.1.63). Catalysed by polyphosphate glucokinase: QRX60_26800.
(2) alpha-D-Glucose 6-phosphate <=> D-Fructose 6-phosphate. Reaction R13199 (QRX60_27945), as in step 9 of module M00004.
(3) D-Fructose 6-phosphate => D-Fructose 1,6-bisphosphate. ATP + D-Fructose 6-phosphate <=> ADP + D-Fructose 1,6-bisphosphate (R00756, EC 2.7.1.11). Catalysed by ATP-dependent phosphofructokinase / diphosphate-dependent phosphofructokinase: QRX60_26035.
(4) D-Fructose 1,6-bisphosphate <=> Glycerone phosphate + D-Glyceraldehyde 3-phosphate (R01068, EC 4.1.2.13). Catalysed by fructose-bisphosphate aldolase, class II: fbaA (QRX60_12865), QRX60_21215; fructose-bisphosphate aldolase, class I: QRX60_41525.
(5) Glycerone phosphate <=> D-Glyceraldehyde 3-phosphate. D-Glyceraldehyde 3-phosphate <=> Glycerone phosphate (R01015, EC 5.3.1.1). Catalysed by triosephosphate isomerase (TIM): tpiA (QRX60_27900).
(6) D-Glyceraldehyde 3-phosphate <=> 3-Phospho-D-glyceroyl phosphate. D-Glyceraldehyde 3-phosphate + Orthophosphate + NAD+ <=> 3-Phospho-D-glyceroyl phosphate + NADH + H+ (R01061, EC 1.2.1.12). Catalysed by glyceraldehyde 3-phosphate dehydrogenase (phosphorylating): gap (QRX60_27890), gap (QRX60_41170).
(7) 3-Phospho-D-glyceroyl phosphate <=> 3-Phospho-D-glycerate. ATP + 3-Phospho-D-glycerate <=> ADP + 3-Phospho-D-glyceroyl phosphate (R01512, EC 2.7.2.3). Catalysed by phosphoglycerate kinase: QRX60_27895.
(8) 3-Phospho-D-glycerate <=> 2-Phospho-D-glycerate. 2-Phospho-D-glycerate <=> 3-Phospho-D-glycerate (R01518, EC 5.4.2.11). Catalysed by 2,3-bisphosphoglycerate-dependent phosphoglycerate mutase: QRX60_08975.
(9) 2-Phospho-D-glycerate <=> Phosphoenolpyruvate. 2-Phospho-D-glycerate <=> Phosphoenolpyruvate + H2O (R00658, EC 4.2.1.11). Catalysed by enolase 1/2/3: eno (QRX60_18465), eno (QRX60_42370).
(10) Phosphoenolpyruvate => Pyruvate. ATP + Pyruvate <=> ADP + Phosphoenolpyruvate (R00200, EC 2.7.1.40). Catalysed by pyruvate kinase: pyk (QRX60_26070), QRX60_40920.

## Citrate cycle (TCA cycle, Krebs cycle) (module M00009, complete in this genome)
(1) Acetyl-CoA + Oxaloacetate <=> Citrate. Citrate + CoA <=> Acetyl-CoA + H2O + Oxaloacetate (R00351, EC 2.3.3.1). Catalysed by citrate synthase: QRX60_16440, QRX60_16560, QRX60_38305.
(2) Citrate => Isocitrate. Citrate <=> cis-Aconitate + H2O (R01325, EC 4.2.1.3). Catalysed by aconitate hydratase A / 2-methylisocitrate dehydratase: QRX60_38780. Then: Isocitrate <=> cis-Aconitate + H2O (R01900, EC 4.2.1.3). Catalysed by aconitate hydratase A / 2-methylisocitrate dehydratase: QRX60_38780. Alternatively: Citrate <=> Isocitrate (R01324, EC 4.2.1.3). Catalysed by aconitate hydratase A / 2-methylisocitrate dehydratase: QRX60_38780.
(3) Isocitrate => 2-Oxoglutarate. Isocitrate + NADP+ <=> Oxalosuccinate + NADPH + H+ (R01899, EC 1.1.1.42). Catalysed by isocitrate dehydrogenase: QRX60_07170. Then: Oxalosuccinate <=> 2-Oxoglutarate + CO2 (R00268, EC 1.1.1.42). Catalysed by isocitrate dehydrogenase: QRX60_07170. Alternatively: Isocitrate + NADP+ <=> 2-Oxoglutarate + CO2 + NADPH + H+ (R00267, EC 1.1.1.42). Catalysed by isocitrate dehydrogenase: QRX60_07170.
(4) 2-Oxoglutarate + Enzyme N6-(lipoyl)lysine => [Dihydrolipoyllysine-residue succinyltransferase] S-succinyldihydrolipoyllysine. 2-Oxoglutarate + Thiamin diphosphate <=> 3-Carboxy-1-hydroxypropyl-ThPP + CO2 (R00621, EC 1.2.4.2). Catalysed by multifunctional 2-oxoglutarate metabolism enzyme: QRX60_19705, QRX60_30370. Then: 3-Carboxy-1-hydroxypropyl-ThPP + Enzyme N6-(lipoyl)lysine <=> [Dihydrolipoyllysine-residue succinyltransferase] S-succinyldihydrolipoyllysine + Thiamin diphosphate (R03316, EC 1.2.4.2). Catalysed by multifunctional 2-oxoglutarate metabolism enzyme: QRX60_19705, QRX60_30370. Alternatively: 2-Oxoglutarate + Enzyme N6-(lipoyl)lysine <=> [Dihydrolipoyllysine-residue succinyltransferase] S-succinyldihydrolipoyllysine + CO2 (R01700, EC 1.2.4.2). Catalysed by multifunctional 2-oxoglutarate metabolism enzyme: QRX60_19705, QRX60_30370.
(5) [Dihydrolipoyllysine-residue succinyltransferase] S-succinyldihydrolipoyllysine => Succinyl-CoA + Enzyme N6-(dihydrolipoyl)lysine. Succinyl-CoA + Enzyme N6-(dihydrolipoyl)lysine <=> CoA + [Dihydrolipoyllysine-residue succinyltransferase] S-succinyldihydrolipoyllysine (R02570, EC 2.3.1.61). Catalysed by multifunctional 2-oxoglutarate metabolism enzyme: QRX60_19705, QRX60_30370.
(6) Enzyme N6-(dihydrolipoyl)lysine => Enzyme N6-(lipoyl)lysine. Enzyme N6-(dihydrolipoyl)lysine + NAD+ <=> Enzyme N6-(lipoyl)lysine + NADH + H+ (R07618, EC 1.8.1.4). Catalysed by dihydrolipoyl dehydrogenase: lpdA (QRX60_24375), lpdA (QRX60_24590).
- Alternative to steps 4-5: 2-Oxoglutarate <=> Succinyl-CoA. 2 Reduced ferredoxin + Succinyl-CoA + CO2 + 2 H+ <=> 2 Oxidized ferredoxin + 2-Oxoglutarate + CoA (R01197, EC 1.2.7.11, 1.2.7.3). Catalysed by 2-oxoglutarate/2-oxoacid ferredoxin oxidoreductase subunit alpha: QRX60_08535; 2-oxoglutarate/2-oxoacid ferredoxin oxidoreductase subunit beta: QRX60_08540.
(7) Succinyl-CoA <=> Succinate. ATP + Succinate + CoA <=> ADP + Orthophosphate + Succinyl-CoA (R00405, EC 6.2.1.5). Catalysed by succinyl-CoA synthetase alpha subunit: sucD (QRX60_07345), sucD (QRX60_37190); succinyl-CoA synthetase beta subunit: sucC (QRX60_07350), sucC (QRX60_37195).
(8) Succinate <=> Fumarate. Quinone + Succinate <=> Hydroquinone + Fumarate (R02164, EC 1.3.5.1). Catalysed by succinate dehydrogenase flavoprotein subunit: sdhA (QRX60_07065), QRX60_25470, QRX60_42350; succinate dehydrogenase iron-sulfur subunit: QRX60_07070, QRX60_25475, QRX60_42345; succinate dehydrogenase cytochrome b subunit: sdhC (QRX60_07055), QRX60_42355; succinate dehydrogenase membrane anchor subunit: QRX60_07060.
(9) Fumarate <=> (S)-Malate. (S)-Malate <=> Fumarate + H2O (R01082, EC 4.2.1.2). Catalysed by fumarate hydratase, class I: QRX60_26615; fumarate hydratase, class II: QRX60_19130.
(10) (S)-Malate <=> Oxaloacetate. (S)-Malate + NAD+ <=> Oxaloacetate + NADH + H+ (R00342, EC 1.1.1.37). Catalysed by malate dehydrogenase: QRX60_37740.

## Glyoxylate cycle (module M00012, complete in this genome)
(1) Acetyl-CoA + Oxaloacetate <=> Citrate. Reaction R00351 (QRX60_16440, QRX60_16560, QRX60_38305), as in step 1 of module M00009.
(2) Citrate => cis-Aconitate. Reaction R01325 (QRX60_38780), as in step 2 of module M00009.
(3) cis-Aconitate => Isocitrate. Reaction R01900 (QRX60_38780), as in step 2 of module M00009.
(4) Isocitrate => Glyoxylate. Isocitrate <=> Succinate + Glyoxylate (R00479, EC 4.1.3.1). Catalysed by isocitrate/methylisocitrate lyase: aceA (QRX60_02495), aceA (QRX60_49265).
(5) Acetyl-CoA + Glyoxylate => (S)-Malate. (S)-Malate + CoA <=> Acetyl-CoA + H2O + Glyoxylate (R00472, EC 2.3.3.9). Catalysed by malate synthase: aceB (QRX60_01125), aceB (QRX60_02490). Alternatively: L-Malyl-CoA <=> Acetyl-CoA + Glyoxylate (R00473, EC 4.1.3.24). Catalysed by malyl-CoA/(S)-citramalyl-CoA lyase: QRX60_11095. Then: L-Malyl-CoA + H2O <=> (S)-Malate + CoA (R10612). No gene is listed for this reaction.
(6) (S)-Malate <=> Oxaloacetate. Reaction R00342 (QRX60_37740), as in step 10 of module M00009.

## Entner-Doudoroff pathway, glucose-6P => glyceraldehyde-3P + pyruvate (module M00008, complete in this genome)
(1) beta-D-Glucose 6-phosphate => D-Glucono-1,5-lactone 6-phosphate. Reaction R02736 (zwf), as in step 1 of module M00004.
(2) D-Glucono-1,5-lactone 6-phosphate => 6-Phospho-D-gluconate. Reaction R02035 (pgl, QRX60_13130, QRX60_47160), as in step 2 of module M00004.
(3) 6-Phospho-D-gluconate => 2-Dehydro-3-deoxy-6-phospho-D-gluconate. 6-Phospho-D-gluconate <=> 2-Dehydro-3-deoxy-6-phospho-D-gluconate + H2O (R02036, EC 4.2.1.12). Catalysed by phosphogluconate dehydratase: edd (QRX60_25455).
(4) 2-Dehydro-3-deoxy-6-phospho-D-gluconate <=> D-Glyceraldehyde 3-phosphate + Pyruvate (R05605, EC 4.1.2.14). Catalysed by 2-dehydro-3-deoxyphosphogluconate aldolase / (4S)-4-hydroxy-2-oxoglutarate aldolase: QRX60_13135, QRX60_20870, eda (QRX60_25450), QRX60_43790.

## Glycine cleavage system (module M00621, complete in this genome)
(1) Glycine + Lipoylprotein <=> [Protein]-S8-aminomethyldihydrolipoyllysine + CO2 (R03425, EC 1.4.4.2). Catalysed by glycine cleavage system P protein (glycine dehydrogenase): gcvP (QRX60_01640), gcvP (QRX60_38940).
(2) [Protein]-S8-aminomethyldihydrolipoyllysine + Tetrahydrofolate <=> Dihydrolipoylprotein + 5,10-Methylenetetrahydrofolate + Ammonia (R04125, EC 2.1.2.10). Catalysed by glycine cleavage system T protein (aminomethyltransferase): gcvT (QRX60_01635).
(3) Dihydrolipoylprotein => Lipoylprotein. Dihydrolipoylprotein + NAD+ <=> Lipoylprotein + NADH + H+ (R03815, EC 1.8.1.4). Catalysed by dihydrolipoyl dehydrogenase: lpdA.
(4) From the substrate of step 2: Glycine + Tetrahydrofolate => Ammonia + 5,10-Methylenetetrahydrofolate. Glycine + Tetrahydrofolate + NAD+ <=> 5,10-Methylenetetrahydrofolate + Ammonia + CO2 + NADH + H+ (R01221, EC 1.4.1.27). Catalysed by glycine cleavage system P protein (glycine dehydrogenase): gcvP; dihydrolipoyl dehydrogenase: lpdA; glycine cleavage system T protein (aminomethyltransferase): gcvT; glycine cleavage system H protein: gcvH (QRX60_01630), gcvH (QRX60_38980).

## Serine biosynthesis, glycerate-3P => serine (module M00020, complete in this genome)
(1) 3-Phospho-D-glycerate => 3-Phosphonooxypyruvate. 3-Phospho-D-glycerate + NAD+ <=> 3-Phosphonooxypyruvate + NADH + H+ (R01513, EC 1.1.1.95). Catalysed by D-3-phosphoglycerate dehydrogenase / 2-oxoglutarate reductase: serA (QRX60_02200).
(2) 3-Phosphonooxypyruvate => O-Phospho-L-serine. O-Phospho-L-serine + 2-Oxoglutarate <=> 3-Phosphonooxypyruvate + L-Glutamate (R04173, EC 2.6.1.52). Catalysed by phosphoserine aminotransferase: serC (QRX60_16400).
(3) O-Phospho-L-serine => L-Serine. O-Phospho-L-serine + H2O <=> L-Serine + Orthophosphate (R00582, EC 3.1.3.3). Catalysed by phosphoserine phosphatase: serB (QRX60_20835).

## Propanoyl-CoA metabolism, propanoyl-CoA => succinyl-CoA (module M00741, complete in this genome)
(1) Propanoyl-CoA => (S)-Methylmalonyl-CoA. ATP + Propanoyl-CoA + HCO3- <=> ADP + Orthophosphate + (S)-Methylmalonyl-CoA (R01859, EC 6.4.1.3). Catalysed by acetyl-CoA/propionyl-CoA/long-chain acyl-CoA carboxylase, biotin carboxylase, biotin carboxyl carrier protein: QRX60_06625; propionyl-CoA/long-chain acyl-CoA carboxylase carboxyl transferase subunit: QRX60_06560; acyl-CoA carboxylase epsilon subunit: QRX60_04015, QRX60_06565, QRX60_51195.
(2) (S)-Methylmalonyl-CoA => (R)-Methylmalonyl-CoA. (R)-Methylmalonyl-CoA <=> (S)-Methylmalonyl-CoA (R02765, EC 5.1.99.1). Catalysed by methylmalonyl-CoA/ethylmalonyl-CoA epimerase: mce (QRX60_02935).
(3) (R)-Methylmalonyl-CoA <=> Succinyl-CoA (R00833, EC 5.4.99.2). Catalysed by methylmalonyl-CoA mutase: scpA (QRX60_06715), QRX60_06720.

## Reductive pentose phosphate cycle (Calvin cycle) (module M00165, partly present)
(1) CO2 + D-Ribulose 1,5-bisphosphate => 3-Phospho-D-glycerate. Reaction R00024. No gene is listed for this step.
(2) 3-Phospho-D-glycerate <=> 3-Phospho-D-glyceroyl phosphate. Reaction R01512 (QRX60_27895), as in step 7 of module M00001.
(3) 3-Phospho-D-glyceroyl phosphate <=> D-Glyceraldehyde 3-phosphate. Reaction R01061 (gap), as in step 6 of module M00001.
(4) D-Glyceraldehyde 3-phosphate <=> Glycerone phosphate. Reaction R01015 (tpiA), as in step 5 of module M00001.
(5) D-Glyceraldehyde 3-phosphate + Glycerone phosphate <=> D-Fructose 1,6-bisphosphate. Reaction R01068 (fbaA, QRX60_21215, QRX60_41525), as in step 4 of module M00001.
(6) D-Fructose 1,6-bisphosphate => D-Fructose 6-phosphate. D-Fructose 1,6-bisphosphate + H2O <=> D-Fructose 6-phosphate + Orthophosphate (R00762, EC 3.1.3.11). Catalysed by fructose-1,6-bisphosphatase II: glpX (QRX60_19145).
(7) D-Fructose 6-phosphate + D-Glyceraldehyde 3-phosphate <=> D-Erythrose 4-phosphate + D-Xylulose 5-phosphate. Reaction R01067 (QRX60_25055, tkt), as in step 8 of module M00004.
(8) D-Erythrose 4-phosphate + Glycerone phosphate => Sedoheptulose 1,7-bisphosphate. Sedoheptulose 1,7-bisphosphate <=> Glycerone phosphate + D-Erythrose 4-phosphate (R01829, EC 4.1.2.13). Catalysed by fructose-bisphosphate aldolase, class II: fbaA, QRX60_21215; fructose-bisphosphate aldolase, class I: QRX60_41525.
(9) From the product of step 7: D-Erythrose 4-phosphate + D-Fructose 6-phosphate <=> Sedoheptulose 7-phosphate + D-Glyceraldehyde 3-phosphate. Reaction R08575 (tal), as in step 7 of module M00004.
(10) From the product of step 8: Sedoheptulose 1,7-bisphosphate => Sedoheptulose 7-phosphate. Reaction R01845. No gene is listed for this step.
(11) Sedoheptulose 7-phosphate + D-Glyceraldehyde 3-phosphate <=> D-Ribose 5-phosphate + D-Xylulose 5-phosphate. Reaction R01641 (QRX60_25055, tkt), as in step 6 of module M00004.
(12) D-Ribose 5-phosphate <=> D-Ribulose 5-phosphate. Reaction R01056 (QRX60_50805), as in step 5 of module M00004.
(13) From the product of step 11: D-Xylulose 5-phosphate <=> D-Ribulose 5-phosphate. Reaction R01529 (rpe), as in step 4 of module M00004.
(14) D-Ribulose 5-phosphate => D-Ribulose 1,5-bisphosphate. Reaction R01523. No gene is listed for this step.

## Reductive citrate cycle (Arnon-Buchanan cycle) (module M00173, partly present)
(1) Acetyl-CoA <=> Pyruvate. 2 Reduced ferredoxin + Acetyl-CoA + CO2 + 2 H+ <=> 2 Oxidized ferredoxin + Pyruvate + CoA (R01196, EC 1.2.7.1, 1.2.7.11). Catalysed by pyruvate ferredoxin oxidoreductase alpha subunit: QRX60_41515; pyruvate ferredoxin oxidoreductase beta subunit: QRX60_41510; pyruvate ferredoxin oxidoreductase gamma subunit: QRX60_41520; 2-oxoglutarate/2-oxoacid ferredoxin oxidoreductase subunit alpha: QRX60_08535; 2-oxoglutarate/2-oxoacid ferredoxin oxidoreductase subunit beta: QRX60_08540.
(2) Pyruvate => Phosphoenolpyruvate. ATP + Pyruvate + H2O <=> AMP + Phosphoenolpyruvate + Orthophosphate (R00199, EC 2.7.9.2). Catalysed by pyruvate, water dikinase: ppsA (QRX60_41255). Alternatively: ATP + Pyruvate + Orthophosphate <=> AMP + Phosphoenolpyruvate + Diphosphate (R00206, EC 2.7.9.1). Catalysed by pyruvate, orthophosphate dikinase: QRX60_23485, ppdK (QRX60_43025).
(3) Phosphoenolpyruvate => Oxaloacetate. Reaction R00345. No gene is listed for this step.
- Alternative to steps 2-3: Pyruvate => Oxaloacetate. ATP + Pyruvate + HCO3- <=> ADP + Orthophosphate + Oxaloacetate (R00344, EC 6.4.1.1). Catalysed by pyruvate carboxylase: QRX60_01890.
(4) Oxaloacetate <=> (S)-Malate. Reaction R00342 (QRX60_37740), as in step 10 of module M00009.
(5) (S)-Malate <=> Fumarate. Reaction R01082 (QRX60_26615, QRX60_19130), as in step 9 of module M00009.
(6) Fumarate <=> Succinate. Reaction R02164 (sdhA, QRX60_25470, QRX60_42350, QRX60_07070, QRX60_25475, QRX60_42345, sdhC, QRX60_42355, QRX60_07060), as in step 8 of module M00009.
(7) Succinate <=> Succinyl-CoA. Reaction R00405 (sucD, sucC), as in step 7 of module M00009.
(8) Succinyl-CoA <=> 2-Oxoglutarate. Reaction R01197 (QRX60_08535, QRX60_08540), as in the alternative to steps 4-5 of module M00009.
(9) 2-Oxoglutarate <=> Isocitrate. Reaction R00267 (QRX60_07170), as in step 3 of module M00009.
(10) Isocitrate => cis-Aconitate. Reaction R01900 (QRX60_38780), as in step 2 of module M00009.
(11) cis-Aconitate => Citrate. Reaction R01325 (QRX60_38780), as in step 2 of module M00009.
(12) Citrate => (3S)-Citryl-CoA. Reaction R01322. No gene is listed for this step.
(13) (3S)-Citryl-CoA => Oxaloacetate + Acetyl-CoA. Reaction R00354. No gene is listed for this step.

## Further reactions
- Acetyl-CoA => Malonyl-CoA. ATP + Acetyl-CoA + HCO3- <=> ADP + Orthophosphate + Malonyl-CoA (R00742, EC 6.4.1.2). Catalysed by acetyl-CoA/propionyl-CoA/long-chain acyl-CoA carboxylase, biotin carboxylase, biotin carboxyl carrier protein: QRX60_06625.
- 3-Hydroxypropionyl-CoA => Propenoyl-CoA. 3-Hydroxypropionyl-CoA <=> Propenoyl-CoA + H2O (R03045, EC 4.2.1.17). Catalysed by 3-hydroxyacyl-CoA dehydrogenase / enoyl-CoA hydratase / 3-hydroxybutyryl-CoA epimerase: QRX60_20055.
- Propanoyl-CoA <=> L-erythro-3-Methylmalyl-CoA. Propanoyl-CoA + Glyoxylate <=> L-erythro-3-Methylmalyl-CoA (R00934, EC 4.1.3.24). Catalysed by malyl-CoA/(S)-citramalyl-CoA lyase: QRX60_11095.
- 3-Methylfumaryl-CoA => (3S)-Citramalyl-CoA. 3-Methylfumaryl-CoA + H2O <=> (3S)-Citramalyl-CoA (R09282, EC 4.2.1.153). Catalysed by 3-methylfumaryl-CoA hydratase: QRX60_32590, QRX60_44740.
- (3S)-Citramalyl-CoA <=> Acetyl-CoA + Pyruvate (R00237, EC 4.1.3.25). Catalysed by malyl-CoA/(S)-citramalyl-CoA lyase: QRX60_11095.
- Crotonoyl-CoA <=> (S)-3-Hydroxybutanoyl-CoA. (S)-3-Hydroxybutanoyl-CoA <=> Crotonoyl-CoA + H2O (R03026, EC 4.2.1.17). Catalysed by 3-hydroxyacyl-CoA dehydrogenase / enoyl-CoA hydratase / 3-hydroxybutyryl-CoA epimerase: QRX60_20055.
- (S)-3-Hydroxybutanoyl-CoA <=> Acetoacetyl-CoA. (S)-3-Hydroxybutanoyl-CoA + NAD+ <=> Acetoacetyl-CoA + NADH + H+ (R01975, EC 1.1.1.35). Catalysed by 3-hydroxyacyl-CoA dehydrogenase / enoyl-CoA hydratase / 3-hydroxybutyryl-CoA epimerase: QRX60_20055.
- Acetoacetyl-CoA <=> Acetyl-CoA. 2 Acetyl-CoA <=> CoA + Acetoacetyl-CoA (R00238, EC 2.3.1.9). Catalysed by acetyl-CoA C-acetyltransferase: QRX60_02930, QRX60_12230, QRX60_18820, QRX60_20050, QRX60_24275, QRX60_26540, QRX60_30415.
- (2S)-Ethylmalonyl-CoA <=> (2R)-Ethylmalonyl-CoA (R09979, EC 5.1.99.1). Catalysed by methylmalonyl-CoA/ethylmalonyl-CoA epimerase: mce.
- (2R)-Ethylmalonyl-CoA <=> (2S)-Methylsuccinyl-CoA (R09292, EC 5.4.99.63). Catalysed by ethylmalonyl-CoA mutase: QRX60_20670.
- Hydrogen peroxide => Oxygen. 2 Hydrogen peroxide <=> Oxygen + 2 H2O (R00009, EC 1.11.1.6). Catalysed by catalase: QRX60_36630.
- Glycine => L-Serine. 5,10-Methylenetetrahydrofolate + Glycine + H2O <=> Tetrahydrofolate + L-Serine (R00945, EC 2.1.2.1). Catalysed by glycine hydroxymethyltransferase: glyA (QRX60_01625), glyA (QRX60_14605), glyA (QRX60_21885).
- (S)-Malate <=> Pyruvate. (S)-Malate + NAD+ <=> Pyruvate + CO2 + NADH + H+ (R00214, EC 1.1.1.38). Catalysed by malate dehydrogenase (oxaloacetate-decarboxylating): QRX60_16080, QRX60_19650, QRX60_40215.
- 5,10-Methylenetetrahydromethanopterin => 5-Methyl-5,6,7,8-tetrahydromethanopterin. 5,10-Methylenetetrahydromethanopterin + Reduced coenzyme F420 <=> 5-Methyl-5,6,7,8-tetrahydromethanopterin + Coenzyme F420 (R04464, EC 1.5.98.2). Catalysed by 5,10-methylenetetrahydromethanopterin reductase: QRX60_31140.
- Acetate <=> Acetyl phosphate. ATP + Acetate <=> ADP + Acetyl phosphate (R00315, EC 2.7.2.1). Catalysed by acetate kinase: QRX60_41280.
- Acetate => Acetyl-CoA. ATP + Acetate + CoA <=> AMP + Diphosphate + Acetyl-CoA (R00235, EC 6.2.1.1). Catalysed by acetyl-CoA synthetase: acs (QRX60_14390), QRX60_39005, acsA (QRX60_41670), QRX60_43605.
- 10-Formyltetrahydrofolate => 5,10-Methenyltetrahydrofolate. 5,10-Methenyltetrahydrofolate + H2O <=> 10-Formyltetrahydrofolate + H+ (R01655, EC 3.5.4.9). Catalysed by methylenetetrahydrofolate dehydrogenase (NADP+) / methenyltetrahydrofolate cyclohydrolase: QRX60_07255; methenyltetrahydrofolate cyclohydrolase: QRX60_21920.
- 5,10-Methenyltetrahydrofolate => 5,10-Methylenetetrahydrofolate. 5,10-Methylenetetrahydrofolate + NADP+ <=> 5,10-Methenyltetrahydrofolate + NADPH (R01220, EC 1.5.1.5). Catalysed by methylenetetrahydrofolate dehydrogenase (NADP+) / methenyltetrahydrofolate cyclohydrolase: QRX60_07255.
- 5,10-Methylenetetrahydrofolate => 5-Methyltetrahydrofolate. 5-Methyltetrahydrofolate + NAD+ <=> 5,10-Methylenetetrahydrofolate + NADH + H+ (R07168, EC 1.5.1.54). Catalysed by methylenetetrahydrofolate reductase (NADH): QRX60_25345.
- Propanoyl-CoA => Propenoyl-CoA. Propanoyl-CoA + Oxygen <=> Propenoyl-CoA + Hydrogen peroxide (R12356, EC 1.3.3.6). Catalysed by acyl-CoA oxidase: QRX60_18955.
- 3-Oxopropanoate => Acetyl-CoA. 3-Oxopropanoate + CoA + NAD+ <=> Acetyl-CoA + CO2 + NADH + H+ (R00705, EC 1.2.1.18, 1.2.1.27). Catalysed by malonate-semialdehyde dehydrogenase (acetylating) / methylmalonate-semialdehyde dehydrogenase: QRX60_47705, QRX60_49855.
- 3-Oxopropanoate => Acetyl-CoA. 3-Oxopropanoate + CoA + NADP+ <=> Acetyl-CoA + CO2 + NADPH + H+ (R00706, EC 1.2.1.18). Catalysed by malonate-semialdehyde dehydrogenase (acetylating) / methylmalonate-semialdehyde dehydrogenase: QRX60_47705, QRX60_49855.
- 2-Dehydro-3-deoxy-D-gluconate => 2-Dehydro-3-deoxy-6-phospho-D-gluconate. ATP + 2-Dehydro-3-deoxy-D-gluconate <=> ADP + 2-Dehydro-3-deoxy-6-phospho-D-gluconate (R01541, EC 2.7.1.45). Catalysed by 2-dehydro-3-deoxygluconokinase: QRX60_43785, QRX60_47140.
- D-Ribose 5-phosphate <=> 5-Phospho-alpha-D-ribose 1-diphosphate. ATP + D-Ribose 5-phosphate <=> AMP + 5-Phospho-alpha-D-ribose 1-diphosphate (R01049, EC 2.7.6.1). Catalysed by ribose-phosphate pyrophosphokinase: QRX60_11080, QRX60_18285.
- 2-Oxoglutarate <=> L-Glutamate. L-Glutamate + NADP+ + H2O <=> 2-Oxoglutarate + Ammonia + NADPH + H+ (R00248, EC 1.4.1.3). Catalysed by glutamate dehydrogenase (NAD(P)+): QRX60_04380, QRX60_38840.
- L-Glutamate => L-threo-3-Methylaspartate. L-threo-3-Methylaspartate <=> L-Glutamate (R00262, EC 5.4.99.1). Catalysed by methylaspartate mutase sigma subunit: QRX60_03965; methylaspartate mutase epsilon subunit: QRX60_03960.
- (Z)-But-2-ene-1,2,3-tricarboxylate <=> (2S,3R)-3-Hydroxybutane-1,2,3-tricarboxylate. (2S,3R)-3-Hydroxybutane-1,2,3-tricarboxylate <=> (Z)-But-2-ene-1,2,3-tricarboxylate + H2O (R04425, EC 4.2.1.99). Catalysed by aconitate hydratase A / 2-methylisocitrate dehydratase: QRX60_38780.
- Pyruvate => Acetyl-CoA. Pyruvate + CoA + NAD+ <=> Acetyl-CoA + CO2 + NADH + H+ (R00209, EC 1.2.1.104). Catalysed by pyruvate dehydrogenase E1 component subunit alpha: pdhA (QRX60_41675); pyruvate dehydrogenase E1 component subunit beta: QRX60_41680; pyruvate dehydrogenase E1 component: aceE (QRX60_00125), QRX60_00770; dihydrolipoyl dehydrogenase: lpdA; pyruvate dehydrogenase E2 component (dihydrolipoyllysine-residue acetyltransferase): QRX60_09465, sucB (QRX60_24585), QRX60_41685.
- Butanoyl-CoA => Crotonoyl-CoA. Butanoyl-CoA + FAD <=> FADH2 + Crotonoyl-CoA (R01175, EC 1.3.3.6). Catalysed by acyl-CoA oxidase: QRX60_18955.
- Crotonoyl-CoA => Butanoyl-CoA. Butanoyl-CoA + NADP+ <=> Crotonoyl-CoA + NADPH + H+ (R09738, EC 1.3.1.86). Catalysed by crotonyl-CoA reductase: ccrA (QRX60_02950).
- (S)-3-Hydroxybutanoyl-CoA <=> Acetoacetyl-CoA. (S)-3-Hydroxybutanoyl-CoA + NADP+ <=> Acetoacetyl-CoA + NADPH + H+ (R01976, EC 1.1.1.157). Catalysed by 3-hydroxybutyryl-CoA dehydrogenase: QRX60_13385, QRX60_13865, QRX60_20750.
- 2-Oxoglutarate => Succinyl-CoA. 2-Oxoglutarate + CoA + NAD+ <=> Succinyl-CoA + CO2 + NADH + H+ (R08549, EC 1.2.1.105). Catalysed by dihydrolipoyl dehydrogenase: lpdA; multifunctional 2-oxoglutarate metabolism enzyme: QRX60_19705, QRX60_30370.
- alpha-D-Glucose 6-phosphate <=> beta-D-Fructose 6-phosphate (R02740, EC 5.3.1.9). Catalysed by glucose-6-phosphate isomerase: QRX60_27945.
- L-Serine => Ammonia + Pyruvate. L-Serine <=> Pyruvate + Ammonia (R00220, EC 4.3.1.17, 4.3.1.19). Catalysed by L-serine dehydratase: QRX60_01615; threonine dehydratase: ilvA (QRX60_02515), QRX60_15760, ilvA (QRX60_18865), QRX60_32320, QRX60_46065.
- Ammonia => Carbamoyl phosphate. ATP + Ammonia + HCO3- <=> ADP + Carbamoyl phosphate + H2O (R00150, EC 2.7.2.2). Catalysed by carbamate kinase: QRX60_41610.
- Formate => CO2. Formate + NAD+ <=> H+ + CO2 + NADH (R00519, EC 1.17.1.9). Catalysed by formate dehydrogenase major subunit: fdh (QRX60_39685); formate dehydrogenase iron-sulfur subunit: QRX60_39680.
- D-Gluconic acid => 6-Phospho-D-gluconate. ATP + D-Gluconic acid <=> ADP + 6-Phospho-D-gluconate (R01737, EC 2.7.1.12). Catalysed by gluconokinase: QRX60_05495.
- Formaldehyde => Formate. S-(Hydroxymethyl)glutathione + NAD+ <=> S-Formylglutathione + NADH + H+ (R06983, EC 1.1.1.284). Catalysed by S-(hydroxymethyl)glutathione dehydrogenase / alcohol dehydrogenase: QRX60_45420, QRX60_45495.
- D-Glucono-1,5-lactone => D-Gluconic acid. D-Glucono-1,5-lactone + H2O <=> D-Gluconic acid (R01519, EC 3.1.1.17). Catalysed by gluconolactonase: QRX60_01700.

## Modules complete in this genome
- Serine biosynthesis, glycerate-3P => serine (M00020)
- Citrate cycle, first carbon oxidation, oxaloacetate => 2-oxoglutarate (M00010)
- Citrate cycle, second carbon oxidation, 2-oxoglutarate => oxaloacetate (M00011)
- Glyoxylate cycle (M00012)
- Glycolysis, core module involving three-carbon compounds (M00002)
- Pentose phosphate pathway (Pentose phosphate cycle) (M00004)
- PRPP biosynthesis, ribose-5P => PRPP (M00005)
- Pentose phosphate pathway, oxidative phase, glucose-6P => ribulose-5P (M00006)
- Glycolysis (Embden-Meyerhof pathway), glucose => pyruvate (M00001)
- Pentose phosphate pathway, non-oxidative phase, fructose-6P => ribose-5P (M00007)
- Entner-Doudoroff pathway, glucose-6P => glyceraldehyde-3P + pyruvate (M00008)
- Citrate cycle (TCA cycle, Krebs cycle) (M00009)
- Propanoyl-CoA metabolism, propanoyl-CoA => succinyl-CoA (M00741)
- Glycine cleavage system (M00621)
- Pyruvate oxidation, pyruvate => acetyl-CoA (M00307)
